# Glycerophospholipid metabolism - Corynebacterium pseudotuberculosis CS_10
KEGG pathway cpsu00564
Organism: Corynebacterium pseudotuberculosis CS_10 (Prokaryotes > Bacteria > Actinomycetota > Corynebacterium)
The steps and any description are KEGG's general ones. This genome's genes are matched to them by orthology.
Class: Metabolism > Lipid metabolism

[Reactions]
- Phosphatidate => CDP-diacylglycerol. CTP + Phosphatidate <=> Diphosphate + CDP-diacylglycerol (R01799, EC 2.7.7.41). Catalysed by phosphatidate cytidylyltransferase: CPTB_01875.
- sn-Glycero-3-phosphocholine => sn-Glycerol 3-phosphate + Choline. sn-Glycero-3-phosphocholine + H2O <=> Choline + sn-Glycerol 3-phosphate (R01030, EC 3.1.4.46). Catalysed by glycerophosphoryl diester phosphodiesterase: CPTB_01140, CPTB_01167.
- sn-Glycerol 3-phosphate <=> Glycerone phosphate. sn-Glycerol 3-phosphate + NAD+ <=> Glycerone phosphate + NADH + H+ (R00842, EC 1.1.1.94). Catalysed by glycerol-3-phosphate dehydrogenase (NAD(P)+): CPTB_00054.
- 1-Acyl-sn-glycerol 3-phosphate => Phosphatidate. Phosphatidate + CoA <=> 1-Acyl-sn-glycerol 3-phosphate + Acyl-CoA (R02241, EC 2.3.1.51). Catalysed by 1-acyl-sn-glycerol-3-phosphate acyltransferase: CPTB_01760.
- sn-Glycerol 3-phosphate <=> Glycerone phosphate. sn-Glycerol 3-phosphate + NADP+ <=> Glycerone phosphate + NADPH + H+ (R00844, EC 1.1.1.94). Catalysed by glycerol-3-phosphate dehydrogenase (NAD(P)+): CPTB_00054.
- sn-Glycerol 3-phosphate <=> Glycerone phosphate. sn-Glycerol 3-phosphate + FAD <=> Glycerone phosphate + FADH2 (R00848, EC 1.1.5.3). Catalysed by glycerol-3-phosphate dehydrogenase: CPTB_01279.
- sn-Glycero-3-phosphoethanolamine => Ethanolamine + sn-Glycerol 3-phosphate. sn-Glycero-3-phosphoethanolamine + H2O <=> Ethanolamine + sn-Glycerol 3-phosphate (R01470, EC 3.1.4.46). Catalysed by glycerophosphoryl diester phosphodiesterase: CPTB_01140, CPTB_01167.
- CDP-diacylglycerol => Phosphatidylglycerophosphate. CDP-diacylglycerol + sn-Glycerol 3-phosphate <=> CMP + Phosphatidylglycerophosphate (R01801, EC 2.7.8.5). Catalysed by CDP-diacylglycerol---glycerol-3-phosphate 3-phosphatidyltransferase: CPTB_01925.
- Phosphatidylglycerol => Cardiolipin. 2 Phosphatidylglycerol <=> Cardiolipin + Glycerol (R07390, EC 2.7.8.-). Catalysed by cardiolipin synthase A/B: CPTB_01322.
